# Fatty acid metabolism - Capnocytophaga haemolytica
KEGG pathway chg01212
Organism: Capnocytophaga haemolytica (Prokaryotes > Bacteria > Bacteroidota > Capnocytophaga)
Projected from a reference pathway through KEGG orthologs, so not all of it need apply to this organism.
Class: Pathway map

[Fatty acid biosynthesis, elongation (module M00083, complete in this genome)]
1) Acetyl-[acyl-carrier protein] + Malonyl-[acyl-carrier protein] => Acetoacetyl-[acp]. Acetyl-[acyl-carrier protein] + Malonyl-[acyl-carrier protein] <=> Acetoacetyl-[acp] + CO2 + Acyl-carrier protein (R04355, EC 2.3.1.179, 2.3.1.41). Catalysed by 3-oxoacyl-[acyl-carrier-protein] synthase I: AXF12_04020, AXF12_04335; 3-oxoacyl-[acyl-carrier-protein] synthase II: AXF12_00810, AXF12_03330, AXF12_04355.
2) Acetoacetyl-[acp] => (3R)-3-Hydroxybutanoyl-[acyl-carrier protein]. (3R)-3-Hydroxybutanoyl-[acyl-carrier protein] + NADP+ <=> Acetoacetyl-[acp] + NADPH + H+ (R04533, EC 1.1.1.100). Catalysed by 3-oxoacyl-[acyl-carrier protein] reductase: AXF12_06675, AXF12_10960.
3) (3R)-3-Hydroxybutanoyl-[acyl-carrier protein] => But-2-enoyl-[acyl-carrier protein]. (3R)-3-Hydroxybutanoyl-[acyl-carrier protein] <=> But-2-enoyl-[acyl-carrier protein] + H2O (R04428, EC 4.2.1.59). Catalysed by 3-hydroxyacyl-[acyl-carrier-protein] dehydratase: AXF12_04215; UDP-3-O-[3-hydroxymyristoyl] N-acetylglucosamine deacetylase / 3-hydroxyacyl-[acyl-carrier-protein] dehydratase: AXF12_05500.
4) But-2-enoyl-[acyl-carrier protein] => Butyryl-[acp]. Butyryl-[acp] + NAD+ <=> But-2-enoyl-[acyl-carrier protein] + NADH + H+ (R04429, EC 1.3.1.9). Catalysed by enoyl-[acyl-carrier protein] reductase I: AXF12_03855; enoyl-[acyl-carrier protein] reductase II: AXF12_10945. Alternatively: Butyryl-[acp] + NADP+ <=> But-2-enoyl-[acyl-carrier protein] + NADPH + H+ (R04430, EC 1.3.1.10). Catalysed by enoyl-[acyl-carrier protein] reductase I: AXF12_03855.
5) Butyryl-[acp] + Malonyl-[acyl-carrier protein] => 3-Oxohexanoyl-[acp]. Butyryl-[acp] + Malonyl-[acyl-carrier protein] <=> 3-Oxohexanoyl-[acp] + CO2 + Acyl-carrier protein (R04952, EC 2.3.1.179, 2.3.1.41). Catalysed by 3-oxoacyl-[acyl-carrier-protein] synthase I: AXF12_04020, AXF12_04335; 3-oxoacyl-[acyl-carrier-protein] synthase II: AXF12_00810, AXF12_03330, AXF12_04355.
6) 3-Oxohexanoyl-[acp] => (3R)-3-Hydroxyhexanoyl-[acyl-carrier protein]. (3R)-3-Hydroxyhexanoyl-[acyl-carrier protein] + NADP+ <=> 3-Oxohexanoyl-[acp] + NADPH + H+ (R04953, EC 1.1.1.100). Catalysed by 3-oxoacyl-[acyl-carrier protein] reductase: AXF12_06675, AXF12_10960.
7) (3R)-3-Hydroxyhexanoyl-[acyl-carrier protein] => trans-Hex-2-enoyl-[acp]. (3R)-3-Hydroxyhexanoyl-[acyl-carrier protein] <=> trans-Hex-2-enoyl-[acp] + H2O (R04954, EC 4.2.1.59). Catalysed by 3-hydroxyacyl-[acyl-carrier-protein] dehydratase: AXF12_04215; UDP-3-O-[3-hydroxymyristoyl] N-acetylglucosamine deacetylase / 3-hydroxyacyl-[acyl-carrier-protein] dehydratase: AXF12_05500.
8) trans-Hex-2-enoyl-[acp] => Hexanoyl-[acp]. Hexanoyl-[acp] + NAD+ <=> trans-Hex-2-enoyl-[acp] + NADH + H+ (R04955, EC 1.3.1.9). Catalysed by enoyl-[acyl-carrier protein] reductase I: AXF12_03855; enoyl-[acyl-carrier protein] reductase II: AXF12_10945. Alternatively: Hexanoyl-[acp] + NADP+ <=> trans-Hex-2-enoyl-[acp] + NADPH + H+ (R04956, EC 1.3.1.10). Catalysed by enoyl-[acyl-carrier protein] reductase I: AXF12_03855.
9) Hexanoyl-[acp] + Malonyl-[acyl-carrier protein] => 3-Oxooctanoyl-[acp]. Hexanoyl-[acp] + Malonyl-[acyl-carrier protein] <=> 3-Oxooctanoyl-[acp] + CO2 + Acyl-carrier protein (R04957, EC 2.3.1.179, 2.3.1.41). Catalysed by 3-oxoacyl-[acyl-carrier-protein] synthase I: AXF12_04020, AXF12_04335; 3-oxoacyl-[acyl-carrier-protein] synthase II: AXF12_00810, AXF12_03330, AXF12_04355.
10) 3-Oxooctanoyl-[acp] => (3R)-3-Hydroxyoctanoyl-[acyl-carrier protein]. (3R)-3-Hydroxyoctanoyl-[acyl-carrier protein] + NADP+ <=> 3-Oxooctanoyl-[acp] + NADPH + H+ (R04536, EC 1.1.1.100). Catalysed by 3-oxoacyl-[acyl-carrier protein] reductase: AXF12_06675, AXF12_10960.
11) (3R)-3-Hydroxyoctanoyl-[acyl-carrier protein] => trans-Oct-2-enoyl-[acp]. (3R)-3-Hydroxyoctanoyl-[acyl-carrier protein] <=> trans-Oct-2-enoyl-[acp] + H2O (R04537, EC 4.2.1.59). Catalysed by 3-hydroxyacyl-[acyl-carrier-protein] dehydratase: AXF12_04215; UDP-3-O-[3-hydroxymyristoyl] N-acetylglucosamine deacetylase / 3-hydroxyacyl-[acyl-carrier-protein] dehydratase: AXF12_05500.
12) trans-Oct-2-enoyl-[acp] => Octanoyl-[acp]. Octanoyl-[acp] + NAD+ <=> trans-Oct-2-enoyl-[acp] + NADH + H+ (R04958, EC 1.3.1.9). Catalysed by enoyl-[acyl-carrier protein] reductase I: AXF12_03855; enoyl-[acyl-carrier protein] reductase II: AXF12_10945. Alternatively: Octanoyl-[acp] + NADP+ <=> trans-Oct-2-enoyl-[acp] + NADPH + H+ (R04959, EC 1.3.1.10). Catalysed by enoyl-[acyl-carrier protein] reductase I: AXF12_03855.
13) Octanoyl-[acp] + Malonyl-[acyl-carrier protein] => 3-Oxodecanoyl-[acp]. Octanoyl-[acp] + Malonyl-[acyl-carrier protein] <=> 3-Oxodecanoyl-[acp] + CO2 + Acyl-carrier protein (R04960, EC 2.3.1.179, 2.3.1.41). Catalysed by 3-oxoacyl-[acyl-carrier-protein] synthase I: AXF12_04020, AXF12_04335; 3-oxoacyl-[acyl-carrier-protein] synthase II: AXF12_00810, AXF12_03330, AXF12_04355.
14) 3-Oxodecanoyl-[acp] => (3R)-3-Hydroxydecanoyl-[acyl-carrier protein]. (3R)-3-Hydroxydecanoyl-[acyl-carrier protein] + NADP+ <=> 3-Oxodecanoyl-[acp] + NADPH (R04534, EC 1.1.1.100). Catalysed by 3-oxoacyl-[acyl-carrier protein] reductase: AXF12_06675, AXF12_10960.
15) (3R)-3-Hydroxydecanoyl-[acyl-carrier protein] => trans-Dec-2-enoyl-[acp]. (3R)-3-Hydroxydecanoyl-[acyl-carrier protein] <=> trans-Dec-2-enoyl-[acp] + H2O (R04535, EC 4.2.1.59). Catalysed by 3-hydroxyacyl-[acyl-carrier-protein] dehydratase: AXF12_04215; UDP-3-O-[3-hydroxymyristoyl] N-acetylglucosamine deacetylase / 3-hydroxyacyl-[acyl-carrier-protein] dehydratase: AXF12_05500.
16) trans-Dec-2-enoyl-[acp] => Decanoyl-[acp]. Decanoyl-[acp] + NAD+ <=> trans-Dec-2-enoyl-[acp] + NADH + H+ (R04961, EC 1.3.1.9). Catalysed by enoyl-[acyl-carrier protein] reductase I: AXF12_03855; enoyl-[acyl-carrier protein] reductase II: AXF12_10945. Alternatively: Decanoyl-[acp] + NADP+ <=> trans-Dec-2-enoyl-[acp] + NADPH + H+ (R04962, EC 1.3.1.10). Catalysed by enoyl-[acyl-carrier protein] reductase I: AXF12_03855.
17) Decanoyl-[acp] + Malonyl-[acyl-carrier protein] => 3-Oxododecanoyl-[acp]. Decanoyl-[acp] + Malonyl-[acyl-carrier protein] <=> 3-Oxododecanoyl-[acp] + CO2 + Acyl-carrier protein (R04963, EC 2.3.1.179, 2.3.1.41). Catalysed by 3-oxoacyl-[acyl-carrier-protein] synthase I: AXF12_04020, AXF12_04335; 3-oxoacyl-[acyl-carrier-protein] synthase II: AXF12_00810, AXF12_03330, AXF12_04355.
18) 3-Oxododecanoyl-[acp] => (3R)-3-Hydroxydodecanoyl-[acyl-carrier protein]. (3R)-3-Hydroxydodecanoyl-[acyl-carrier protein] + NADP+ <=> 3-Oxododecanoyl-[acp] + NADPH + H+ (R04964, EC 1.1.1.100). Catalysed by 3-oxoacyl-[acyl-carrier protein] reductase: AXF12_06675, AXF12_10960.
19) (3R)-3-Hydroxydodecanoyl-[acyl-carrier protein] => trans-Dodec-2-enoyl-[acp]. (3R)-3-Hydroxydodecanoyl-[acyl-carrier protein] <=> trans-Dodec-2-enoyl-[acp] + H2O (R04965, EC 4.2.1.59). Catalysed by 3-hydroxyacyl-[acyl-carrier-protein] dehydratase: AXF12_04215; UDP-3-O-[3-hydroxymyristoyl] N-acetylglucosamine deacetylase / 3-hydroxyacyl-[acyl-carrier-protein] dehydratase: AXF12_05500.
20) trans-Dodec-2-enoyl-[acp] => Dodecanoyl-[acyl-carrier protein]. Dodecanoyl-[acyl-carrier protein] + NAD+ <=> trans-Dodec-2-enoyl-[acp] + NADH + H+ (R04724, EC 1.3.1.9). Catalysed by enoyl-[acyl-carrier protein] reductase I: AXF12_03855; enoyl-[acyl-carrier protein] reductase II: AXF12_10945. Alternatively: Dodecanoyl-[acyl-carrier protein] + NADP+ <=> trans-Dodec-2-enoyl-[acp] + NADPH + H+ (R04725, EC 1.3.1.10). Catalysed by enoyl-[acyl-carrier protein] reductase I: AXF12_03855.
21) Dodecanoyl-[acyl-carrier protein] + Malonyl-[acyl-carrier protein] => 3-Oxotetradecanoyl-[acp]. Dodecanoyl-[acyl-carrier protein] + Malonyl-[acyl-carrier protein] <=> 3-Oxotetradecanoyl-[acp] + CO2 + Acyl-carrier protein (R04726, EC 2.3.1.179, 2.3.1.41). Catalysed by 3-oxoacyl-[acyl-carrier-protein] synthase I: AXF12_04020, AXF12_04335; 3-oxoacyl-[acyl-carrier-protein] synthase II: AXF12_00810, AXF12_03330, AXF12_04355.
22) 3-Oxotetradecanoyl-[acp] => (3R)-3-Hydroxytetradecanoyl-[acyl-carrier protein]. (3R)-3-Hydroxytetradecanoyl-[acyl-carrier protein] + NADP+ <=> 3-Oxotetradecanoyl-[acp] + NADPH + H+ (R04566, EC 1.1.1.100). Catalysed by 3-oxoacyl-[acyl-carrier protein] reductase: AXF12_06675, AXF12_10960.
23) (3R)-3-Hydroxytetradecanoyl-[acyl-carrier protein] => trans-Tetradec-2-enoyl-[acp]. (3R)-3-Hydroxytetradecanoyl-[acyl-carrier protein] <=> trans-Tetradec-2-enoyl-[acp] + H2O (R04568, EC 4.2.1.59). Catalysed by 3-hydroxyacyl-[acyl-carrier-protein] dehydratase: AXF12_04215; UDP-3-O-[3-hydroxymyristoyl] N-acetylglucosamine deacetylase / 3-hydroxyacyl-[acyl-carrier-protein] dehydratase: AXF12_05500.
24) trans-Tetradec-2-enoyl-[acp] => Tetradecanoyl-[acp]. Tetradecanoyl-[acp] + NAD+ <=> trans-Tetradec-2-enoyl-[acp] + NADH + H+ (R04966, EC 1.3.1.9). Catalysed by enoyl-[acyl-carrier protein] reductase I: AXF12_03855; enoyl-[acyl-carrier protein] reductase II: AXF12_10945. Alternatively: Tetradecanoyl-[acp] + NADP+ <=> trans-Tetradec-2-enoyl-[acp] + NADPH + H+ (R04967, EC 1.3.1.10). Catalysed by enoyl-[acyl-carrier protein] reductase I: AXF12_03855.
25) Tetradecanoyl-[acp] + Malonyl-[acyl-carrier protein] => 3-Oxohexadecanoyl-[acp]. Tetradecanoyl-[acp] + Malonyl-[acyl-carrier protein] <=> 3-Oxohexadecanoyl-[acp] + CO2 + Acyl-carrier protein (R04968, EC 2.3.1.179, 2.3.1.41). Catalysed by 3-oxoacyl-[acyl-carrier-protein] synthase I: AXF12_04020, AXF12_04335; 3-oxoacyl-[acyl-carrier-protein] synthase II: AXF12_00810, AXF12_03330, AXF12_04355.
26) 3-Oxohexadecanoyl-[acp] => (3R)-3-Hydroxypalmitoyl-[acyl-carrier protein]. (3R)-3-Hydroxypalmitoyl-[acyl-carrier protein] + NADP+ <=> 3-Oxohexadecanoyl-[acp] + NADPH + H+ (R04543, EC 1.1.1.100). Catalysed by 3-oxoacyl-[acyl-carrier protein] reductase: AXF12_06675, AXF12_10960.
27) (3R)-3-Hydroxypalmitoyl-[acyl-carrier protein] => trans-Hexadec-2-enoyl-[acp]. (3R)-3-Hydroxypalmitoyl-[acyl-carrier protein] <=> trans-Hexadec-2-enoyl-[acp] + H2O (R04544, EC 4.2.1.59). Catalysed by 3-hydroxyacyl-[acyl-carrier-protein] dehydratase: AXF12_04215; UDP-3-O-[3-hydroxymyristoyl] N-acetylglucosamine deacetylase / 3-hydroxyacyl-[acyl-carrier-protein] dehydratase: AXF12_05500.
28) trans-Hexadec-2-enoyl-[acp] => Hexadecanoyl-[acp]. Hexadecanoyl-[acp] + NAD+ <=> trans-Hexadec-2-enoyl-[acp] + NADH + H+ (R04969, EC 1.3.1.9). Catalysed by enoyl-[acyl-carrier protein] reductase I: AXF12_03855; enoyl-[acyl-carrier protein] reductase II: AXF12_10945. Alternatively: Hexadecanoyl-[acp] + NADP+ <=> trans-Hexadec-2-enoyl-[acp] + NADPH + H+ (R04970, EC 1.3.1.10). Catalysed by enoyl-[acyl-carrier protein] reductase I: AXF12_03855.

[Fatty acid biosynthesis, initiation (module M00082, complete in this genome)]
1) Acetyl-CoA => Malonyl-CoA. ATP + Acetyl-CoA + HCO3- <=> ADP + Orthophosphate + Malonyl-CoA (R00742, EC 6.4.1.2). Catalysed by acetyl-CoA carboxylase, biotin carboxylase subunit: AXF12_04370; acetyl-CoA carboxylase carboxyl transferase subunit alpha: AXF12_09850; acetyl-CoA carboxylase carboxyl transferase subunit beta: AXF12_00350; acetyl-CoA carboxylase biotin carboxyl carrier protein: AXF12_04365.
2) Malonyl-CoA => Malonyl-[acyl-carrier protein]. Malonyl-CoA + Acyl-carrier protein <=> CoA + Malonyl-[acyl-carrier protein] (R01626, EC 2.3.1.39). Catalysed by [acyl-carrier-protein] S-malonyltransferase: AXF12_06260.
3) From the substrate of step 1: Acetyl-CoA => Acetyl-[acyl-carrier protein]. Reaction R01624. No gene is listed for this step.
4) Acetyl-[acyl-carrier protein] + Malonyl-[acyl-carrier protein] => Acetoacetyl-[acp]. Reaction R04355 (AXF12_04020, AXF12_04335, AXF12_00810, AXF12_03330, AXF12_04355), as in step 1 of module M00083.
- Alternative to steps 3-4: Acetyl-CoA + Malonyl-[acyl-carrier protein] => Acetoacetyl-[acp]. Acetyl-CoA + Malonyl-[acyl-carrier protein] <=> Acetoacetyl-[acp] + CoA + CO2 (R10707, EC 2.3.1.180). Catalysed by 3-oxoacyl-[acyl-carrier-protein] synthase III: AXF12_03825, AXF12_04225, AXF12_04360.

[Further reactions]
- Hexadecanoic acid => Palmitoyl-CoA. ATP + Hexadecanoic acid + CoA <=> AMP + Palmitoyl-CoA + Diphosphate (R01280, EC 6.2.1.3). Catalysed by long-chain-fatty-acid---CoA ligase: AXF12_06650, AXF12_09815.
- Hexadecanoyl-[acp] => 3-Oxostearoyl-[acp]. Hexadecanoyl-[acp] + Malonyl-[acyl-carrier protein] <=> 3-Oxostearoyl-[acp] + Acyl-carrier protein + CO2 (R07762, EC 2.3.1.179, 2.3.1.41). Catalysed by 3-oxoacyl-[acyl-carrier-protein] synthase I: AXF12_04020, AXF12_04335; 3-oxoacyl-[acyl-carrier-protein] synthase II: AXF12_00810, AXF12_03330, AXF12_04355.
- 3-Oxostearoyl-[acp] => (3R)-3-Hydroxyoctadecanoyl-[acyl-carrier protein]. 3-Oxostearoyl-[acp] + NADPH + H+ <=> (3R)-3-Hydroxyoctadecanoyl-[acyl-carrier protein] + NADP+ (R07763, EC 1.1.1.100). Catalysed by 3-oxoacyl-[acyl-carrier protein] reductase: AXF12_06675, AXF12_10960.
- (3R)-3-Hydroxyoctadecanoyl-[acyl-carrier protein] => (2E)-Octadecenoyl-[acp]. (3R)-3-Hydroxyoctadecanoyl-[acyl-carrier protein] <=> (2E)-Octadecenoyl-[acp] + H2O (R07764, EC 2.3.1.-, 4.2.1.-). Catalysed by 3-hydroxyacyl-[acyl-carrier-protein] dehydratase: AXF12_04215.
- (2E)-Octadecenoyl-[acp] => Octadecanoyl-[acyl-carrier protein]. (2E)-Octadecenoyl-[acp] + NADH + H+ <=> Octadecanoyl-[acyl-carrier protein] + NAD+ (R07765, EC 1.3.1.9). Catalysed by enoyl-[acyl-carrier protein] reductase I: AXF12_03855; enoyl-[acyl-carrier protein] reductase II: AXF12_10945.

[Modules complete in this genome]
- beta-Oxidation, acyl-CoA synthesis (M00086)
- Fatty acid biosynthesis, initiation (M00082)
- Fatty acid biosynthesis, elongation (M00083)
